A KEGG organism pathway
Organism: Tolypothrix sp. PCC 7601 (Prokaryotes > Bacteria > Cyanobacteriota > Tolypothrix)
The steps and any description are KEGG's general ones. This genome's genes are matched to them by orthology.
Only part of this genome's gene assignments is listed here.

Reaction sequence 1:
(1) Pimeloyl-[acyl-carrier protein] => 8-Amino-7-oxononanoate. Pimeloyl-[acyl-carrier protein] + L-Alanine <=> 8-Amino-7-oxononanoate + Acyl-carrier protein + CO2 (R10124, EC 2.3.1.47). Catalysed by 8-amino-7-oxononanoate synthase: HG267_01460, bioF (HG267_34915).
(2) New starting compound: Pimeloyl-CoA => 8-Amino-7-oxononanoate. Pimeloyl-CoA + L-Alanine <=> 8-Amino-7-oxononanoate + CoA + CO2 (R03210, EC 2.3.1.47). Catalysed by 8-amino-7-oxononanoate synthase: HG267_01460, bioF.
(3) 8-Amino-7-oxononanoate => 8-Amino-7-(carboxyamino)nonanoate. 8-Amino-7-oxononanoate + Protein lysine + CO2 <=> 8-Amino-7-(carboxyamino)nonanoate + [Protein]-(S)-2-amino-6-oxohexanoate (R12935, EC 2.6.1.121). Catalysed by 8-amino-7-oxononanoate carboxylating dehydrogenase: HG267_33725.
(4) 8-Amino-7-(carboxyamino)nonanoate => Dethiobiotin. 8-Amino-7-(carboxyamino)nonanoate + ATP <=> Dethiobiotin + ADP + Orthophosphate (R12934, EC 6.3.3.3). Catalysed by dethiobiotin synthetase: bioD (HG267_14495).
(5) Dethiobiotin => Biotin. Dethiobiotin + Sulfur donor + 2 S-Adenosyl-L-methionine + 2 e- + 2 H+ <=> Biotin + 2 L-Methionine + 2 5'-Deoxyadenosine (R01078, EC 2.8.1.6). Catalysed by biotin synthase: bioB (HG267_20985).

Reaction sequence 2 (genes listed for only part of it):
(1) Malonyl-[acyl-carrier protein] => Malonyl-[acp] methyl ester. Reaction R09543.
(2) Malonyl-[acp] methyl ester => 3-Ketoglutaryl-[acp] methyl ester. Malonyl-[acp] methyl ester + Malonyl-[acyl-carrier protein] <=> 3-Ketoglutaryl-[acp] methyl ester + CO2 + Acyl-carrier protein (R10115, EC 2.3.1.179). Catalysed by 3-oxoacyl-[acyl-carrier-protein] synthase II: fabF (HG267_01920), HG267_11400.
(3) 3-Ketoglutaryl-[acp] methyl ester => 3-Hydroxyglutaryl-[acp] methyl ester. 3-Ketoglutaryl-[acp] methyl ester + NADPH + H+ <=> 3-Hydroxyglutaryl-[acp] methyl ester + NADP+ (R10116, EC 1.1.1.100). Catalysed by 3-oxoacyl-[acyl-carrier protein] reductase: fabG (HG267_07070), HG267_09115, HG267_15925.
(4) 3-Hydroxyglutaryl-[acp] methyl ester => Enoylglutaryl-[acp] methyl ester. 3-Hydroxyglutaryl-[acp] methyl ester <=> Enoylglutaryl-[acp] methyl ester + H2O (R10117, EC 4.2.1.59). Catalysed by 3-hydroxyacyl-[acyl-carrier-protein] dehydratase: fabZ (HG267_29145).
(5) Enoylglutaryl-[acp] methyl ester => Glutaryl-[acp] methyl ester. Enoylglutaryl-[acp] methyl ester + NADPH + H+ <=> Glutaryl-[acp] methyl ester + NADP+ (R10118, EC 1.3.1.10). Catalysed by enoyl-[acyl-carrier protein] reductase I: fabI (HG267_14665).
(6) Glutaryl-[acp] methyl ester => 3-Ketopimeloyl-[acp] methyl ester. Glutaryl-[acp] methyl ester + Malonyl-[acyl-carrier protein] <=> 3-Ketopimeloyl-[acp] methyl ester + CO2 + Acyl-carrier protein (R10119, EC 2.3.1.179). Catalysed by 3-oxoacyl-[acyl-carrier-protein] synthase II: fabF, HG267_11400.
(7) 3-Ketopimeloyl-[acp] methyl ester => 3-Hydroxypimeloyl-[acp] methyl ester. 3-Ketopimeloyl-[acp] methyl ester + NADPH + H+ <=> 3-Hydroxypimeloyl-[acp] methyl ester + NADP+ (R10120, EC 1.1.1.100). Catalysed by 3-oxoacyl-[acyl-carrier protein] reductase: fabG, HG267_09115, HG267_15925.
(8) 3-Hydroxypimeloyl-[acp] methyl ester => Enoylpimeloyl-[acp] methyl ester. 3-Hydroxypimeloyl-[acp] methyl ester <=> Enoylpimeloyl-[acp] methyl ester + H2O (R10121, EC 4.2.1.59). Catalysed by 3-hydroxyacyl-[acyl-carrier-protein] dehydratase: fabZ.
(9) Enoylpimeloyl-[acp] methyl ester => Pimeloyl-[acyl-carrier protein] methyl ester. Enoylpimeloyl-[acp] methyl ester + NADPH + H+ <=> Pimeloyl-[acyl-carrier protein] methyl ester + NADP+ (R10122, EC 1.3.1.10). Catalysed by enoyl-[acyl-carrier protein] reductase I: fabI.
(10) Pimeloyl-[acyl-carrier protein] methyl ester => Pimeloyl-[acyl-carrier protein]. Reaction R09725.

Further reactions:
* 7,8-Diaminononanoate => Dethiobiotin. ATP + 7,8-Diaminononanoate + CO2 <=> ADP + Orthophosphate + Dethiobiotin (R03182, EC 6.3.3.3). Catalysed by dethiobiotin synthetase: bioD.
* Biotin => Biotinyl-5'-AMP. ATP + Biotin <=> Diphosphate + Biotinyl-5'-AMP (R01074, EC 6.3.4.15). Catalysed by BirA family transcriptional regulator, biotin operon repressor / biotin---[acetyl-CoA-carboxylase] ligase: HG267_19995.
* Biotinyl-5'-AMP => Holo-[carboxylase]. Biotinyl-5'-AMP + Apo-[carboxylase] <=> AMP + Holo-[carboxylase] (R05145, EC 6.3.4.15). Catalysed by BirA family transcriptional regulator, biotin operon repressor / biotin---[acetyl-CoA-carboxylase] ligase: HG267_19995.

This pathway is Biotin metabolism - Tolypothrix sp. PCC 7601.
KEGG pathway toi00780
Class: Metabolism > Metabolism of cofactors and vitamins

Modules complete in this genome:
* Biotin biosynthesis, BioU pathway, pimeloyl-ACP/CoA => biotin (M00950)
